One subsystem of blankName (saracardoso/Metabolic_Models), a genome-scale metabolic model of Homo sapiens: 33 reactions and 47 genes.

1. MAR01568, EC 1.2.1.4, 1.2.1.5
   acetaldehyde + H2O + NAD+ => acetate + 2 H+ + NADH  (cytosol)
   Genes: ALDH3B1 or ALDH3A1 or ALDH3B2 or ALDH1A3
   Evidence: PMID 11790142, 2060039, 2549038, 4387261, 8155713, 8328987
   Rhea 25295, 25294; KEGG R00710; MetaNetX MNXR95749 Closed in the default model.

2. MAR04087, EC 1.1.1.38, 1.1.1.39
   malate + NAD+ => CO2 + NADH + pyruvate  (mitochondria)
   Genes: ME2 or ME3
   Evidence: PMID 15989682, 16171388, 4407365, 4778267, 7757881, 8106447
   KEGG R00214; MetaNetX MNXR101446 Closed in the default model.

3. MAR04143, EC 6.4.1.1
   ATP + HCO3- + pyruvate => ADP + H+ + OAA + Pi  (mitochondria)
   Genes: PC
   Evidence: PMID 12437512, 7918683
   Rhea 20845, 20844; KEGG R00344; MetaNetX MNXR102391 Closed in the default model.

4. MAR04103, EC 4.1.1.32
   GTP + OAA => CO2 + GDP + PEP  (mitochondria)
   Genes: PCK2
   Evidence: PMID 11851336, 14505680, 728402, 8325643, 8645161
   Rhea 10389, 10388; KEGG R00431; MetaNetX MNXR102487 Closed in the default model.

5. MAR04280, EC 1.1.1.27
   H+ + NADH + pyruvate <=> L-lactate + NAD+  (mitochondria)
   Genes: LDHB or LDHA or UEVLD or LDHC or LDHAL6A or LDHAL6B
   Evidence: PMID 12042361, 17045662, 7449128, 9927705, 18253497
   KEGG R00703; MetaNetX MNXR101040

6. MAR04089, EC 1.1.1.38, 1.1.1.40
   malate + NADP+ => CO2 + NADPH + pyruvate  (cytosol)
   Genes: RWDD2A or ME1
   Evidence: PMID 15989682, 16171388, 1935931, 4407365, 4778267, 7757881, 8106447
   KEGG R00216; MetaNetX MNXR101443 Closed in the default model.

7. MAR08512, EC 1.1.2.4
   D-lactate + NAD+ <=> H+ + NADH + pyruvate  (cytosol)
   Genes: LDHD
   KEGG R00704; MetaNetX MNXR101037

8. MAR04091, EC 1.1.1.38, 1.1.1.40
   malate + NADP+ => CO2 + NADPH + pyruvate  (mitochondria)
   Genes: ME2 or ME3
   Evidence: PMID 15989682, 16171388, 1935931, 4407365, 4778267, 7757881, 8106447
   KEGG R00216; MetaNetX MNXR101443 Closed in the default model.

9. MAR04093, EC 3.1.2.1
   acetyl-CoA + H2O => acetate + CoA + H+  (cytosol)
   Genes: ACOT12
   Evidence: PMID 11322891, 12545200, 16951743, 34392, 6151837, 7696329
   Rhea 20290, 20289; KEGG R00227; MetaNetX MNXR95363 Closed in the default model.

10. MAR04095, EC 3.1.2.1
   acetyl-CoA + H2O => acetate + CoA + H+  (mitochondria)
   Genes: ACOT12
   Evidence: PMID 11322891, 12545200, 16951743, 34392, 6151837, 7696329
   Rhea 20290, 20289; KEGG R00227; MetaNetX MNXR95363 Closed in the default model.

11. MAR04101, EC 4.1.1.32
   GTP + OAA => CO2 + GDP + PEP  (cytosol)
   Genes: PCK1
   Evidence: PMID 11851336, 14505680, 728402, 8325643, 8645161
   Rhea 10389, 10388; KEGG R00431; MetaNetX MNXR102487 Closed in the default model.

12. MAR04193, EC 2.7.1.40
   CDP + H+ + PEP => CTP + pyruvate  (cytosol)
   Genes: PKM or PKLR
   Evidence: PMID 1009117, 7154942
   Rhea 56954, 56952; KEGG R00572; MetaNetX MNXR103373

13. MAR08498
   acetone + H+ + NADPH + O2 => H2O + hydroxyacetone + NADP+  (cytosol)
   Genes: CYP2E1
   MetaNetX MNXR95423 Closed in the default model.

14. MAR08499
   H+ + hydroxyacetone + NADPH + O2 => 2 H2O + methylglyoxal + NADP+  (cytosol)
   Genes: CYP2E1
   MetaNetX MNXR95422 Closed in the default model.

15. MAR03853, EC 4.4.1.5
   GSH + methylglyoxal => (R)-S-lactoylglutathione  (cytosol)
   Genes: GLO1 or GLOD4
   Rhea 19071, 19069; KEGG R02530; MetaNetX MNXR100355

16. MAR03857, EC 3.1.2.6
   (R)-S-lactoylglutathione + H2O => D-lactate + GSH + H+  (cytosol)
   Genes: HAGH or HAGHL
   KEGG R01736; MetaNetX MNXR100353

17. MAR03859, EC 1.1.2.4
   D-lactate [cytosol] + 2 ferricytochrome C [mitochondria] => 2 ferrocytochrome C [mitochondria] + 2 H+ [cytosol] + pyruvate [cytosol]
   Genes: LDHD or CYB5D1
   KEGG R00197; MetaNetX MNXR106428 Closed in the default model.

18. MAR08502, EC 1.1.1.1
   (R)-S-lactoylglutathione + H+ + NADH <=> D-lactaldehyde + GSH + NAD+  (cytosol)
   Genes: ADHFE1 or ADH6 or ADH1A or ADH7 or ADH1B or ADH5 or ADH4 or ADH1C
   KEGG R03082; MetaNetX MNXR101009

19. MAR08504, EC 1.2.1.3
   D-lactaldehyde + H2O + NAD+ => D-lactate + 2 H+ + NADH  (cytosol)
   Genes: ALDH3A2 or ALDH2 or ALDH1B1 or ALDH9A1 or ALDH7A1
   KEGG R01735; MetaNetX MNXR101019 Closed in the default model.

20. MAR08509, EC 1.1.1.21, 1.1.1.2
   D-lactaldehyde + H+ + NADPH => NADP+ + propane-1,2-diol  (cytosol)
   Genes: AKR7A2 or AKR1B1 or AKR1A1
   MetaNetX MNXR103108

21. MAR08507
   NAD+ + propane-1,2-diol => D-lactaldehyde + H+ + NADH  (cytosol)
   Genes: ADHFE1 or ADH6 or PTGR3 or ADH1A or ADH7 or ADH1B or ADH5 or ADH4 or ADH1C
   MetaNetX MNXR95713 Closed in the default model.

22. MAR08508
   NAD+ + propane-1,2-diol => H+ + lactaldehyde + NADH  (cytosol)
   Genes: ADHFE1 or ADH6 or PTGR3 or ADH1A or ADH7 or ADH1B or ADH5 or ADH4 or ADH1C
   MetaNetX MNXR95714 Closed in the default model.

23. MAR03855, EC 1.1.1.21
   H+ + lactaldehyde + NADPH => NADP+ + propane-1,2-diol  (cytosol)
   Genes: AKR1B1 or AKR1B10
   KEGG R02577; MetaNetX MNXR107414 Closed in the default model.

24. MAR08503, EC 1.2.1.4, 1.2.1.5
   H2O + lactaldehyde + NAD+ => 2 H+ + L-lactate + NADH  (cytosol)
   Genes: ALDH3B1 or ALDH3A2 or ALDH3A1 or ALDH3B2 or ALDH9A1 or ALDH7A1 or ALDH1A3
   MetaNetX MNXR101018 Closed in the default model.

25. MAR08514, EC 1.1.2.4
   2 ferricytochrome C [mitochondria] + L-lactate [cytosol] => 2 ferrocytochrome C [mitochondria] + 2 H+ [cytosol] + pyruvate [cytosol]
   Genes: LDHD or CYB5D1
   KEGG R00196 Closed in the default model.

26. MAR03854, EC 1.1.1.21
   H+ + methylglyoxal + NADH => lactaldehyde + NAD+  (cytosol)
   Genes: AKR1B1 or AKR1B10
   KEGG R02531; MetaNetX MNXR95715 Closed in the default model.

27. MAR08497, EC 1.1.1.21, 1.1.1.2
   H+ + methylglyoxal + NADPH => hydroxyacetone + NADP+  (cytosol)
   Genes: AKR7A2 or AKR1B1 or AKR1A1
   Rhea 27988, 27986; KEGG R02528; MetaNetX MNXR95788

28. MAR08500, EC 1.1.1.21, 1.1.1.2
   H+ + hydroxyacetone + NADPH => NADP+ + propane-1,2-diol  (cytosol)
   Genes: AKR7A2 or AKR1B1 or AKR1A1
   MetaNetX MNXR95789

29. MAR08501, EC 1.1.1.79, 1.1.1.81
   H+ + methylglyoxal + NADPH => D-lactaldehyde + NADP+  (cytosol)
   Genes: GRHPR
   MetaNetX MNXR101007

30. MAR08506, EC 1.2.1.3
   H2O + lactaldehyde + NAD+ => 2 H+ + L-lactate + NADH  (mitochondria)
   Genes: ALDH3A2 or ALDH2 or ALDH1B1 or ALDH9A1 or ALDH7A1
   MetaNetX MNXR101018 Closed in the default model.

31. MAR08511, EC 3.1.2.6
   (R)-S-lactoylglutathione + H2O => D-lactate + GSH + H+  (mitochondria)
   Genes: HAGH or HAGHL
   KEGG R01736; MetaNetX MNXR100353

32. MAR08516
   DHAP => methylglyoxal + Pi  (cytosol)
   Genes: AUH
   Rhea 17938, 17937; KEGG R01016; MetaNetX MNXR101551

33. MAR08517, EC 4.2.3.3
   GAP => methylglyoxal + Pi  (cytosol)
   KEGG R01016; MetaNetX MNXR101551, MNXR101552 Closed in the default model.

Subsystem: Pyruvate metabolism